KBase model GCF_000143965.1: Propanoate metabolism
Organism: Desulfarculus baarsii DSM 2075
7 reactions and 11 genes.
The model file names no subsystems; reactions are grouped by the subsystem or pathway that their identifiers have in BiGG, VMH, KEGG or MetaCyc, so a group may be only a fragment of its pathway.

reaction | equation | compartment | EC | gene rule | PMID
rxn04794_c0: propanoyl-CoA:formate C-propanoyltransferase | CoA + 2-Oxobutyrate <-> Formate + Propionyl-CoA | cytosol | 2.3.1.-, 2.3.1.54 | DEBA_RS14175 | -
rxn00670_c0: propanoyl-CoA:phosphate propanoyltransferase | Phosphate + Propionyl-CoA <-> CoA + Propionyl phosphate | cytosol | 2.3.1.-, 2.3.1.222, 2.3.1.8 | DEBA_RS06890 | -
rxn00985_c0: ATP:propanoate phosphotransferase | ATP + Propionate <-> ADP + Propionyl phosphate | cytosol | 2.7.2.1, 2.7.2.15 | DEBA_RS06885 | -
rxn00669_c0: Propanoate:CoA ligase (ADP-forming) | ATP + CoA + Propionate <-> ADP + Phosphate + Propionyl-CoA | cytosol | 6.2.1.13 | (DEBA_RS01525 and DEBA_RS10585 and DEBA_RS02915 and DEBA_RS13540 and DEBA_RS12510 and DEBA_RS15925) or (DEBA_RS05545 and DEBA_RS08380) | -
rxn00986_c0: ATP:propanoate adenylyltransferase | PPi + Propionyladenylate -> ATP + Propionate | cytosol | 6.2.1.1, 6.2.1.17 | DEBA_RS01525 and DEBA_RS10585 and DEBA_RS02915 and DEBA_RS13540 and DEBA_RS12510 and DEBA_RS15925 | -
rxn00675_c0: Propionyladenylate:CoA propionyltransferase | CoA + Propionyladenylate -> AMP + H+ + Propionyl-CoA | cytosol | 6.2.1.1, 6.2.1.17 | DEBA_RS01525 and DEBA_RS10585 and DEBA_RS02915 and DEBA_RS13540 and DEBA_RS12510 and DEBA_RS15925 | -
rxn00678_c0: (S)-2-Methyl-3-oxopropanoyl-CoA:pyruvate carboxyltransferase | Pyruvate + D-methylmalonyl-CoA -> Oxaloacetate + Propionyl-CoA | cytosol | 2.1.3.1 | - | -

Genes: DEBA_RS14175, DEBA_RS06890, DEBA_RS01525, DEBA_RS10585, DEBA_RS02915, DEBA_RS13540, DEBA_RS12510, DEBA_RS15925, DEBA_RS05545, DEBA_RS08380, DEBA_RS06885